SRR9220304.asm1 (Gibbons-Lab/2021_microbiome_course_data): Glycine and Serine Metabolism
Organism: an organism or community that the file does not name
10 reactions and 15 genes.
The model file names no subsystems; reactions are grouped by the subsystem or pathway that their identifiers have in BiGG, VMH, KEGG or MetaCyc, so a group may be only a fragment of its pathway.

- (S)-2-Hydroxyglutarate + NAD+ <=> 2-Oxoglutarate + H+ + NADH in the cytosol. (S)-alpha-hydroxyglutarate dehydrogenase (EC 1.1.1.272, 1.1.1.399), encoded by k141_27_83 or k141_37_166.
- ATP + (R)-Glycerate => D-Glycerate 2-phosphate + ADP + H+ in the cytosol. Glycerate kinase (EC 2.7.1.165, 2.7.1.31), encoded by k141_36_126.
- L-Aspartate 4-semialdehyde + H+ + NADH => L-Homoserine + NAD+ in the cytosol. Homoserine dehydrogenase  NADH   irreversible (EC 1.1.1.3), encoded by k141_32_33.
- 3-Phospho-D-glycerate + NAD+ => 3-Phosphohydroxypyruvate + H+ + NADH in the cytosol. Phosphoglycerate dehydrogenase (EC 1.1.1.95), encoded by k141_18_29 or k141_27_83 or k141_37_94 or (k141_18_29 and k141_27_83).
- 3-Phosphohydroxypyruvate + L-Glutamate => 2-Oxoglutarate + O-Phospho-L-serine in the cytosol. Phosphoserine transaminase (EC 2.6.1.52), encoded by k141_18_116.
- H2O + O-Phospho-L-serine => Phosphate + L-Serine in the cytosol. Phosphoserine phosphatase (L-serine) (EC 3.1.3.3), encoded by k141_37_155 or k141_63_42 or (k141_37_155 and k141_49_12).
- L-Serine + 5,6,7,8-Tetrahydrofolate <=> Glycine + H2O + 5,10-Methylenetetrahydrofolate in the cytosol. Glycine hydroxymethyltransferase, reversible (EC 2.1.2.1), encoded by k141_71_37.
- L-Serine => Ammonium + Pyruvate in the cytosol. L-serine deaminase (EC 4.3.1.15, 4.3.1.17, 4.3.1.19), encoded by k141_14_22 or k141_71_22.
- D-Serine => Ammonium + Pyruvate in the cytosol. D-serine deaminase (EC 4.3.1.18), encoded by k141_71_22.
- NAD+ + L-Threonine => L-2-Amino-3-oxobutanoate + H+ + NADH in the cytosol. L-threonine dehydrogenase (EC 1.1.1.103), encoded by k141_18_131 or k141_72_2.

Genes: k141_27_83, k141_37_166, k141_71_37, k141_36_126, k141_32_33, k141_18_29, k141_37_94, k141_18_116, k141_37_155, k141_63_42, k141_49_12, k141_71_22, k141_14_22, k141_18_131, k141_72_2